A KEGG organism pathway
Organism: Dolichospermum sp. DL01 (Prokaryotes > Bacteria > Cyanobacteriota > Dolichospermum)
Genes are placed on KEGG's reference pathway by orthology. The organism may not use every step.
Only part of this genome's gene assignments is listed here.

Interactions and regulation (reference wiring, genes placed by orthology):
- Sulfate/Thiosulfate is linked to cysT (relation type not given).
- Orthophosphate is linked to the complex of HEQ26_03365 [pstB] + pstA + pstC (relation type not given).
- HCO3- is linked to ntrB (relation type not given).
- Nitrate/Nitrite/Cyanate is linked to ntrB (relation type not given).
- Orthophosphoric monoester is linked to the complex of HEQ26_01655 [phnC] + phnE + HEQ26_01660 [phnD] (relation type not given).
- Lipopolysaccharide is linked to HEQ26_06725 [wzm] (relation type not given).
- Alkanesulfonate is linked to ssuC (relation type not given).
- Molybdate is linked to modA (relation type not given).
- Lipopolysaccharide is linked to lptB (relation type not given).
- Betaine/Choline/L-Proline is linked to HEQ26_03610 [opuC] (relation type not given).
- Urea is linked to the complex of urtE + urtD + urtC + HEQ26_20080 [urtB] + urtA (relation type not given).
- Phospholipid is linked to the complex of HEQ26_13100 [mlaF] + HEQ26_13105 [mlaD] (relation type not given).
- Zinc cation is linked to HEQ26_09705 [znuB] (relation type not given).
- Biotin is linked to HEQ26_02250 [ecfT] (relation type not given).

Genes:
- modA (HEQ26_01030): molybdate transport system substrate-binding protein [K02020]
- HEQ26_03365: phosphate ABC transporter ATP-binding protein [K02036; EC 7.3.2.1]
- pstC (HEQ26_03325): phosphate transport system permease protein [K02037]
- pstC (HEQ26_03380): phosphate transport system permease protein [K02037]
- pstA (HEQ26_03320): phosphate transport system permease protein [K02038]
- pstA (HEQ26_03370): phosphate transport system permease protein [K02038]
- HEQ26_01655: phosphonate ABC transporter ATP-binding protein [K02041; EC 7.3.2.2]
- phnE (HEQ26_01650): phosphonate transport system permease protein [K02042]
- HEQ26_01660: phosphate/phosphite/phosphonate ABC transporter substrate-binding protein [K02044]
- cysT (HEQ26_17095): sulfate/thiosulfate transport system permease protein [K02046]
- HEQ26_13100: ABC transporter ATP-binding protein [K02065]
- HEQ26_13105: MCE family protein [K02067]
- HEQ26_03610: ABC transporter permease subunit [K05845]
- lptB (HEQ26_09470): lipopolysaccharide export system ATP-binding protein [K06861; EC 7.5.2.5]
- HEQ26_06725: ABC transporter permease [K09690]
- HEQ26_09705: metal ABC transporter permease [K09816]
- ntrB (HEQ26_13290): bicarbonate transport system permease protein [K11951]
- urtA (HEQ26_20085): urea transport system substrate-binding protein [K11959]
- HEQ26_20080: branched-chain amino acid ABC transporter permease [K11960]
- urtC (HEQ26_20075): urea transport system permease protein [K11961]
- urtD (HEQ26_20070): urea transport system ATP-binding protein [K11962]
- urtE (HEQ26_20060): urea transport system ATP-binding protein [K11963]
- ssuC (HEQ26_03105): sulfonate transport system permease protein [K15554]
- ntrB (HEQ26_09820): nitrate/nitrite transport system permease protein [K15577]
- HEQ26_02250: hypothetical protein [K16785]
- HEQ26_15205: ABC transporter ATP-binding protein [K18889]
- HEQ26_17090: sulfate ABC transporter substrate-binding protein [K23163]

This pathway is ABC transporters - Dolichospermum sp. DL01.
KEGG pathway doc02010
Class: Environmental Information Processing > Membrane transport
